pyrimidine deoxyribonucleotides de novo biosynthesis IV in Coprobacillus cateniformis
Subsystem of Generated by homology with MetaCyc database (JunGeng/Microbiota-D3), a genome-scale metabolic model of Coprobacillus cateniformis. It holds 5 reactions and 4 genes.

- CDP + Red-Thioredoxin -> dCDP + Ox-Thioredoxin + H2O in the system. CDP reductase (EC 1.17.4.1), encoded by HMPREF0273_RS0117760 [WP_008788743.1].
- ATP + dCDP -> ADP + dCTP in the system. dCDP kinase (EC 2.7.4.6), encoded by HMPREF0273_RS0113755 [WP_008790798.1].
- dUMP + (-)CH2H4folate -> DIHYDROFOLATE-GLU-N + dTMP in the system. dTMP synthase;thymidylate synthase;5,10-methylenetetrahydrofolate:dUMP C-methyltransferase (EC 2.1.1.45), encoded by thyA [WP_008788228.1].
- ATP + dTMP -> ADP + dTDP in the system. thymidylate kinase;dTMP kinase (EC 2.7.4.12, 2.7.4.13, 2.7.4.9), encoded by WP_117769109.1.
- ATP + dTDP -> ADP + dTTP in the system. dTDP kinase (EC 2.7.4.6), encoded by HMPREF0273_RS0113755 [WP_008790798.1].